Arginine and proline metabolism in Rikenellaceae nov ERR2221101
Subsystem of AGORA2 Rikenellaceae nov ERR2221101, a genome-scale metabolic model of Rikenellaceae nov ERR2221101, version 2.01. It holds 6 reactions and 8 genes.

reaction | equation | compartment | EC | gene rule | PMID
5DOAN: 5-deoxyadenosine nuclosidase | 5-Deoxyadenosine + Water → 5-deoxyribose + Adenine | cytosol | - | - | -
ARGDC: arginine decarboxylase | L-arginine + proton → agmatinium(2+) + Carbon dioxide | cytosol | 4.1.1.19 | ERR2221101.contigs.RAST.CDS.2382 or ERR2221101.contigs.RAST.CDS.2317 | -
AGMT: agmatinase | agmatinium(2+) + Water → Putrescine + Urea | cytosol | 3.5.3.11 | ERR2221101.contigs.RAST.CDS.321 | -
CBMKr: Carbamate kinase | ATP + Carbon dioxide + Ammonium ⇌ ADP + Carbamoyl phosphate + 2 proton | cytosol | 2.7.2.2 | ERR2221101.contigs.RAST.CDS.1300 | -
EHGLAT: L-Erythro-4-Hydroxyglutamate:2-Oxoglutarate Aminotransferase | 2-Oxoglutarate + erythro-4-hydroxy-L-glutamate(1-) → 4-hydroxy-2-oxoglutarate(2-) + L-glutamate | cytosol | 2.6.1.1 | ERR2221101.contigs.RAST.CDS.2417 or ERR2221101.contigs.RAST.CDS.2282 or ERR2221101.contigs.RAST.CDS.823 | -
ORNTA: ornithine transaminase | 2-Oxoglutarate + Ornithine → L-Glutamate 5-semialdehyde + L-glutamate | cytosol | 2.6.1.13 | ERR2221101.contigs.RAST.CDS.825 | -

Genes: ERR2221101.contigs.RAST.CDS.321, ERR2221101.contigs.RAST.CDS.2382, ERR2221101.contigs.RAST.CDS.2317, ERR2221101.contigs.RAST.CDS.1300, ERR2221101.contigs.RAST.CDS.2417, ERR2221101.contigs.RAST.CDS.2282, ERR2221101.contigs.RAST.CDS.823, ERR2221101.contigs.RAST.CDS.825